AGORA2 Streptococcus mutans TCI 191: Transport, extracellular
Organism: Streptococcus mutans TCI 191
138 reactions and 93 genes.

1. 4-aminobenzoic acid transport via proton symport (4ABZt2)
   4-Aminobenzoate [extracellular space] + H+ [extracellular space] => 4-Aminobenzoate [cytosol] + H+ [cytosol]

2. Acetaldehyde Reversible Transport (ACALDt)
   Acetaldehyde [extracellular space] <=> Acetaldehyde [cytosol]
   MetaNetX MNXR95212

3. N-acetylglucosamine transport via proton symport irreversible (ACGAMt2)
   N-acetyl-D-glucosamine [extracellular space] + H+ [extracellular space] => N-acetyl-D-glucosamine [cytosol] + H+ [cytosol]

4. N-Acetyl-D-glucosamine transport via PEP:Pyr PTS (ACGApts), EC 2.7.1.69
   N-acetyl-D-glucosamine [extracellular space] + Phosphoenolpyruvate [cytosol] => N-acetyl-D-glucosamine 6-phosphate(2-) [cytosol] + Pyruvate [cytosol]
   Genes: unknown genes and K9I_RS0102920
   MetaNetX MNXR81468

5. R acetoin diffusion (ACTNdiff)
   (R)-Acetoin [extracellular space] <=> (R)-Acetoin [cytosol]

6. acetate transporter (ACtr)
   Acetate [extracellular space] <=> Acetate [cytosol]

7. adenine transport in via proton symport (ADEt2)
   Adenine [extracellular space] + H+ [extracellular space] => Adenine [cytosol] + H+ [cytosol]

8. L-alanyl-L-aspartate transport via ABC system (ALAASPabc)
   L-alanyl-L-aspartate [extracellular space] + ATP [cytosol] + H2O [cytosol] => ADP [cytosol] + L-alanyl-L-aspartate [cytosol] + H+ [cytosol] + phosphate [cytosol]
   Genes: K9I_RS0101020 or K9I_RS0101010 or K9I_RS0101015 or K9I_RS0101000
   MetaNetX MNXR66728

9. L-alanyl-L-glutamine transport via ABC system (ALAGLNabc)
   L-alanyl-L-glutamine [extracellular space] + ATP [cytosol] + H2O [cytosol] => ADP [cytosol] + L-alanyl-L-glutamine [cytosol] + H+ [cytosol] + phosphate [cytosol]
   Genes: K9I_RS0101020 or K9I_RS0101010 or K9I_RS0101015 or K9I_RS0101000
   MetaNetX MNXR66733

10. L-alanyl-L-glutamate transport via ABC system (ALAGLUabc)
   L-alanyl-L-glutamate [extracellular space] + ATP [cytosol] + H2O [cytosol] => ADP [cytosol] + L-alanyl-L-glutamate [cytosol] + H+ [cytosol] + phosphate [cytosol]
   Genes: K9I_RS0101020 or K9I_RS0101010 or K9I_RS0101015 or K9I_RS0101000
   MetaNetX MNXR27782

11. L-alanylglycine transport via ABC system (ALAGLYabc)
   L-alanylglycine [extracellular space] + ATP [cytosol] + H2O [cytosol] => ADP [cytosol] + L-alanylglycine [cytosol] + H+ [cytosol] + phosphate [cytosol]
   Genes: K9I_RS0101020 or K9I_RS0101010 or K9I_RS0101015 or K9I_RS0101000
   MetaNetX MNXR66734

12. L-alanyl-L-histidine transport via ABC system (ALAHISabc)
   L-alanyl-L-histidine [extracellular space] + ATP [cytosol] + H2O [cytosol] => ADP [cytosol] + L-alanyl-L-histidine [cytosol] + H+ [cytosol] + phosphate [cytosol]
   Genes: K9I_RS0101020 or K9I_RS0101010 or K9I_RS0101015 or K9I_RS0101000
   MetaNetX MNXR66735

13. L-alanyl-L-leucine transport via ABC system (ALALEUabc)
   L-alanyl-L-leucine [extracellular space] + ATP [cytosol] + H2O [cytosol] => ADP [cytosol] + L-alanyl-L-leucine [cytosol] + H+ [cytosol] + phosphate [cytosol]
   Genes: K9I_RS0101020 or K9I_RS0101010 or K9I_RS0101015 or K9I_RS0101000
   MetaNetX MNXR66736

14. L-alanyl-L-threonine transport via ABC system (ALATHRabc)
   L-alanyl-L-threonine [extracellular space] + ATP [cytosol] + H2O [cytosol] => ADP [cytosol] + L-alanyl-L-threonine [cytosol] + H+ [cytosol] + phosphate [cytosol]
   Genes: K9I_RS0101020 or K9I_RS0101010 or K9I_RS0101015 or K9I_RS0101000
   MetaNetX MNXR79909

15. L-Alanine Reversible Transport via Proton Symport (ALAt2r)
   L-alanine [extracellular space] + H+ [extracellular space] <=> L-alanine [cytosol] + H+ [cytosol]
   MetaNetX MNXR95704

16. arbutin transport via PEP:Pyr PTS (ARBTpts)
   Arbutin [extracellular space] + Phosphoenolpyruvate [cytosol] => Arbutin 6-phosphate [cytosol] + Pyruvate [cytosol]
   Genes: K9I_RS0104215 and K9I_RS0104215 and K9I_RS0102920 and K9I_RS0104215 and unknown gene
   MetaNetX MNXR27756

17. L-arabinose transport via ABC system (ARBabc), EC 3.6.3.17
   L-arabinose [extracellular space] + ATP [cytosol] + H2O [cytosol] => ADP [cytosol] + L-arabinose [cytosol] + H+ [cytosol] + phosphate [cytosol]
   Genes: (K9I_RS0103810 and K9I_RS0103805 and K9I_RS0103800) or (K9I_RS0106770 or K9I_RS0103820)
   MetaNetX MNXR774

18. L-arganine reversible transport via proton symport (ARGt2r)
   L-arginine [extracellular space] + H+ [extracellular space] <=> L-arginine [cytosol] + H+ [cytosol]

19. arsenobetaine transport in via ABC system (ARSENBabc)
   Arsenobetaine [extracellular space] + ATP [cytosol] + H2O [cytosol] => ADP [cytosol] + Arsenobetaine [cytosol] + H+ [cytosol] + phosphate [cytosol]
   Genes: K9I_RS0104605 and K9I_RS0104610 and K9I_RS0104605
   MetaNetX MNXR79898

20. L-aspartate reversible transport via proton symport (ASPt2r)
   L-aspartate [extracellular space] + H+ [extracellular space] <=> L-aspartate [cytosol] + H+ [cytosol]
   MetaNetX MNXR873

21. Biotin transport via ABC system (BTNabc)
   ATP [cytosol] + Biotin [extracellular space] + H2O [cytosol] => ADP [cytosol] + Biotin [cytosol] + H+ [cytosol] + phosphate [cytosol]
   Genes: K9I_RS0107890
   MetaNetX MNXR27598

22. Benzamide transport via proton symport (BZAMt2r)
   Benzamide [extracellular space] + H+ [extracellular space] <=> Benzamide [cytosol] + H+ [cytosol]

23. beta-glucuronidase reaction product export Benzoate (BZte)
   benzoate [cytosol] => benzoate [extracellular space]

24. Calcium transport via proton antiport, irreversible (CAt4i)
   calcium(2+) [extracellular space] + H+ [cytosol] => calcium(2+) [cytosol] + H+ [extracellular space]
   MetaNetX MNXR1036

25. cadmium transport out via ABC system (CD2abc1), EC 3.6.3.3, 3.6.3.46
   ATP [cytosol] + Cadmium [cytosol] + H2O [cytosol] => ADP [cytosol] + Cadmium [extracellular space] + H+ [cytosol] + phosphate [cytosol]
   Genes: K9I_RS0108915
   MetaNetX MNXR19981

26. cellobiose transport via PEPPyr PTS (CELBpts)
   cellobiose [extracellular space] + Phosphoenolpyruvate [cytosol] => 6-Phospho-beta-D-glucosyl-(1,4)-D-glucose [cytosol] + Pyruvate [cytosol]
   Genes: (K9I_RS0106900 and K9I_RS0106890) or K9I_RS0106910
   MetaNetX MNXR66727

27. L-cysteinylglycine transport via ABC system (CGLYabc)
   ATP [cytosol] + L-cysteinylglycine [extracellular space] + H2O [cytosol] => ADP [cytosol] + L-cysteinylglycine [cytosol] + H+ [cytosol] + phosphate [cytosol]
   Genes: K9I_RS0101020 or K9I_RS0101010 or K9I_RS0101015 or K9I_RS0101000
   MetaNetX MNXR1130

28. choline transport via ABC system (CHLabc)
   ATP [cytosol] + Choline [extracellular space] + H2O [cytosol] => ADP [cytosol] + Choline [cytosol] + H+ [cytosol] + phosphate [cytosol]
   Genes: K9I_RS0109200 and K9I_RS0109195 and K9I_RS0109205 and K9I_RS0109190
   MetaNetX MNXR1145

29. Choline ABC transport (CHOLabc)
   ATP [cytosol] + Choline sulfate [extracellular space] + H2O [cytosol] => ADP [cytosol] + Choline sulfate [cytosol] + H+ [cytosol] + phosphate [cytosol]
   Genes: K9I_RS0109190 and K9I_RS0109205 and K9I_RS0109195 and K9I_RS0109200
   MetaNetX MNXR1157

30. citrate transport in via proton symport (CITt2)
   Citrate [extracellular space] + H+ [extracellular space] => Citrate [cytosol] + H+ [cytosol]
   Genes: I6L88_RS04290

31. CO2 Transporter via Diffusion (CO2t)
   CO2 [extracellular space] <=> CO2 [cytosol]
   MetaNetX MNXR96810

32. cobalt transport in/out via permease (no H+) (COBALTt5)
   Co2+ [cytosol] <=> Co2+ [extracellular space]
   Genes: K9I_RS0108020
   MetaNetX MNXR82021

33. L-carnitine transport via ABC system (CRNabc)
   ATP [cytosol] + L-Carnitine [extracellular space] + H2O [cytosol] => ADP [cytosol] + L-Carnitine [cytosol] + H+ [cytosol] + phosphate [cytosol]
   Genes: K9I_RS0109200 and K9I_RS0109195 and K9I_RS0109190 and K9I_RS0109205
   MetaNetX MNXR93923

34. Crotono-betaine ABC transport (CTBTabc)
   ATP [cytosol] + crotonobetaine [extracellular space] + H2O [cytosol] => ADP [cytosol] + crotonobetaine [cytosol] + H+ [cytosol] + phosphate [cytosol]
   Genes: K9I_RS0104605 and K9I_RS0104610 and K9I_RS0104605
   MetaNetX MNXR1315

35. L-cysteine transport via ABC system (CYSabc), EC 3.6.3.21
   ATP [cytosol] + L-cysteine [extracellular space] + H2O [cytosol] => ADP [cytosol] + L-cysteine [cytosol] + H+ [cytosol] + phosphate [cytosol]
   Genes: K9I_RS0108375 or K9I_RS0101935
   MetaNetX MNXR1366

36. diacetyl transport out via proton antiport (DACTt3)
   Diacetyl [cytosol] + H+ [extracellular space] => Diacetyl [extracellular space] + H+ [cytosol]

37. M-diaminopimelic acid ABC transport (DAPabc)
   meso-2,6-Diaminoheptanedioate [extracellular space] + ATP [cytosol] + H2O [cytosol] => meso-2,6-Diaminoheptanedioate [cytosol] + ADP [cytosol] + H+ [cytosol] + phosphate [cytosol]
   MetaNetX MNXR1433

38. Gemcitabine (2,2-difluorodeoxycytidine) Purine nucleoside ABC transporter (DFDCYTDabc)
   ATP [cytosol] + Gemcitabine [extracellular space] + H2O [cytosol] => ADP [cytosol] + Gemcitabine [cytosol] + H+ [cytosol] + phosphate [cytosol]
   Genes: 1074149.3.922_25.peg or 1074149.3.923_24.peg or 1074149.3.924_23.peg or 1074149.3.925_22.peg

39. 2,2-Difluorodeoxyuridine export (DFDURIte)
   2,2-Difluorodeoxyuridine [cytosol] => 2,2-Difluorodeoxyuridine [extracellular space]
   Genes: 1074149.3.922_25.peg or 1074149.3.923_24.peg or 1074149.3.924_23.peg or 1074149.3.925_22.peg

40. ethanol reversible transport via proton symport (ETOHt2r)
   Ethanol [extracellular space] + H+ [extracellular space] <=> Ethanol [cytosol] + H+ [cytosol]

41. iron (II) transport via ABC system (FE2abc)
   ATP [cytosol] + Fe2+ [extracellular space] + H2O [cytosol] => ADP [cytosol] + Fe2+ [cytosol] + H+ [cytosol] + phosphate [cytosol]
   Genes: K9I_RS0102460 or WP_019313123.1
   MetaNetX MNXR2211

42. iron (III) transport via ABC system (FE3abc), EC 3.6.3.30
   ATP [cytosol] + Fe3+ [extracellular space] + H2O [cytosol] => ADP [cytosol] + Fe3+ [cytosol] + H+ [cytosol] + phosphate [cytosol]
   MetaNetX MNXR2227

43. Ferrichrome transport via ABC module (FECRMabc)
   ATP [cytosol] + Ferrichrome [extracellular space] + H2O [cytosol] => ADP [cytosol] + Ferrichrome [cytosol] + H+ [cytosol] + phosphate [cytosol]
   Genes: unknown genes and K9I_RS0104295 and unknown gene
   MetaNetX MNXR2233

44. iron (III) dicitrate transport via ABC system (FEDCabc)
   ATP [cytosol] + 2 Citrate [extracellular space] + Fe3+ [extracellular space] + H2O [cytosol] => ADP [cytosol] + 2 Citrate [cytosol] + Fe3+ [cytosol] + H+ [cytosol] + phosphate [cytosol]
   Genes: K9I_RS0104290
   MetaNetX MNXR2236

45. Folate transport via ECF transporter (FOLabc)
   ATP [cytosol] + Folate [extracellular space] + H2O [cytosol] => ADP [cytosol] + Folate [cytosol] + H+ [cytosol] + phosphate [cytosol]

46. formate transport via diffusion (FORt)
   Formate [extracellular space] <=> Formate [cytosol]

47. D-fructose transport via PEP:Pyr PTS (FRUpts)
   D-Fructose [extracellular space] + Phosphoenolpyruvate [cytosol] => D-Fructose 1-phosphate [cytosol] + Pyruvate [cytosol]
   Genes: K9I_RS0102920 and K9I_RS0103760 and K9I_RS0103760 and unknown gene and K9I_RS0103760
   MetaNetX MNXR82881

48. Transport of D-Fructose via Uniport (FRUt1r)
   D-Fructose [extracellular space] <=> D-Fructose [cytosol]
   MetaNetX MNXR99663

49. Galactitol transport via PEP:Pyr PTS (GALTpts)
   galactitol [extracellular space] + Phosphoenolpyruvate [cytosol] => Galactitol 1-phosphate [cytosol] + Pyruvate [cytosol]
   Genes: unknown genes and K9I_RS0102920
   MetaNetX MNXR2532

50. D-galactose transport via ABC system (GALabc), EC 3.6.3.17
   ATP [cytosol] + D-Galactose [extracellular space] + H2O [cytosol] => ADP [cytosol] + D-Galactose [cytosol] + H+ [cytosol] + phosphate [cytosol]
   MetaNetX MNXR50923

51. D-glucosamine transport via PEP:Pyr PTS (GAMpts)
   D-Glucosamine [extracellular space] + Phosphoenolpyruvate [cytosol] => D-Glucosamine 6-phosphate [cytosol] + Pyruvate [cytosol]
   Genes: K9I_RS0102920 and unknown gene
   MetaNetX MNXR2545

52. gbbtn[c] ABC transport (GBBTNabc)
   ATP [cytosol] + gamma-butyrobetaine [extracellular space] + H2O [cytosol] => ADP [cytosol] + gamma-butyrobetaine [cytosol] + H+ [cytosol] + phosphate [cytosol]
   Genes: K9I_RS0104605 and K9I_RS0104610 and K9I_RS0104605
   MetaNetX MNXR93926

53. D-glucose transport via ABC system (GLCabc), EC 3.6.3.17
   ATP [cytosol] + D-glucose [extracellular space] + H2O [cytosol] => ADP [cytosol] + D-glucose [cytosol] + H+ [cytosol] + phosphate [cytosol]
   Genes: (K9I_RS0103810 and K9I_RS0103800 and K9I_RS0103805) or (K9I_RS0106770 or K9I_RS0103820)
   MetaNetX MNXR93922

54. D-glucose transport via PEP:Pyr PTS (GLCpts)
   D-glucose [extracellular space] + Phosphoenolpyruvate [cytosol] => D-Glucose 6-phosphate [cytosol] + Pyruvate [cytosol]
   Genes: unknown genes and K9I_RS0102920 and unknown gene) or (K9I_RS0108870 and K9I_RS0108870)
   MetaNetX MNXR93928

55. L-glutamine transport via ABC system (GLNabc), EC 3.6.3.21
   ATP [cytosol] + L-glutamine [extracellular space] + H2O [cytosol] => ADP [cytosol] + L-glutamine [cytosol] + H+ [cytosol] + phosphate [cytosol]
   Genes: K9I_RS0103450 and (K9I_RS0104015 or K9I_RS0103450 or K9I_RS0104020) and (K9I_RS0103445 or K9I_RS0102450)
   MetaNetX MNXR2704

56. L-glutamate transport via proton symport, reversible (GLUt2r)
   L-glutamate [extracellular space] + H+ [extracellular space] <=> L-glutamate [cytosol] + H+ [cytosol]
   MetaNetX MNXR31615

57. Glycyl-L-asparagine transport via ABC system (GLYASNabc)
   ATP [cytosol] + Glycyl-L-asparagine [extracellular space] + H2O [cytosol] => ADP [cytosol] + Glycyl-L-asparagine [cytosol] + H+ [cytosol] + phosphate [cytosol]
   Genes: K9I_RS0101020 or K9I_RS0101010 or K9I_RS0101015 or K9I_RS0101000
   MetaNetX MNXR66738

58. Glycyl-L-aspartate transport via ABC system (GLYASPabc)
   ATP [cytosol] + Glycyl-L-aspartate [extracellular space] + H2O [cytosol] => ADP [cytosol] + Glycyl-L-aspartate [cytosol] + H+ [cytosol] + phosphate [cytosol]
   Genes: K9I_RS0101020 or K9I_RS0101010 or K9I_RS0101015 or K9I_RS0101000
   MetaNetX MNXR66732

59. Glycine betaine transport via ABC system (GLYBabc)
   ATP [cytosol] + glycine betaine [extracellular space] + H2O [cytosol] => ADP [cytosol] + glycine betaine [cytosol] + H+ [cytosol] + phosphate [cytosol]
   Genes: (K9I_RS0104605 and K9I_RS0104605 and K9I_RS0104610) or K9I_RS0104775 or K9I_RS0104770 or K9I_RS0104610
   MetaNetX MNXR2744

60. Gly-Cys ABC transporter (GLYCYSabc)
   ATP [cytosol] + Gly-Cys [extracellular space] + H2O [cytosol] => ADP [cytosol] + Gly-Cys [cytosol] + H+ [cytosol] + phosphate [cytosol]
   Genes: K9I_RS0101020 or K9I_RS0101010 or K9I_RS0101015 or K9I_RS0101000
   MetaNetX MNXR29608

61. Glycyl-L-glutamine transport via ABC system (GLYGLNabc)
   ATP [cytosol] + Glycyl-L-glutamine [extracellular space] + H2O [cytosol] => ADP [cytosol] + Glycyl-L-glutamine [cytosol] + H+ [cytosol] + phosphate [cytosol]
   Genes: K9I_RS0101020 or K9I_RS0101010 or K9I_RS0101015 or K9I_RS0101000
   MetaNetX MNXR66739

62. Glycyl-L-glutamate transport via ABC system (GLYGLUabc)
   ATP [cytosol] + Glycyl-L-glutamate [extracellular space] + H2O [cytosol] => ADP [cytosol] + Glycyl-L-glutamate [cytosol] + H+ [cytosol] + phosphate [cytosol]
   Genes: K9I_RS0101020 or K9I_RS0101010 or K9I_RS0101015 or K9I_RS0101000
   MetaNetX MNXR66729

63. Transport of Glycylleucine by the Apical Pept1 Amino Acid Transporters (GLYLEUPEPT1tc)
   Glycylleucine [extracellular space] + H+ [extracellular space] => Glycylleucine [cytosol] + H+ [cytosol]
   Genes: K9I_RS0101020 or K9I_RS0101010 or K9I_RS0101015 or K9I_RS0101000
   MetaNetX MNXR100350

64. Glycyl-L-methionine transport via ABC system (GLYMETabc)
   ATP [cytosol] + Glycyl-L-methionine [extracellular space] + H2O [cytosol] => ADP [cytosol] + Glycyl-L-methionine [cytosol] + H+ [cytosol] + phosphate [cytosol]
   Genes: K9I_RS0101020 or K9I_RS0101010 or K9I_RS0101015 or K9I_RS0101000
   MetaNetX MNXR66730

65. Glycyl-L-phenylalanine transport via ABC system (GLYPHEabc)
   ATP [cytosol] + Glycylphenylalanine [extracellular space] + H2O [cytosol] => ADP [cytosol] + Glycylphenylalanine [cytosol] + H+ [cytosol] + phosphate [cytosol]
   Genes: K9I_RS0101020 or K9I_RS0101010 or K9I_RS0101015 or K9I_RS0101000
   MetaNetX MNXR29610

66. Glycyl-L-proline transport via ABC system (GLYPROabc)
   ATP [cytosol] + Glycylproline [extracellular space] + H2O [cytosol] => ADP [cytosol] + Glycylproline [cytosol] + H+ [cytosol] + phosphate [cytosol]
   Genes: K9I_RS0101020 or K9I_RS0101010 or K9I_RS0101015 or K9I_RS0101000
   MetaNetX MNXR27780

67. Glycyl-L-tyrosine transport via ABC system (GLYTYRabc)
   ATP [cytosol] + Glycyl-L-tyrosine [extracellular space] + H2O [cytosol] => ADP [cytosol] + Glycyl-L-tyrosine [cytosol] + H+ [cytosol] + phosphate [cytosol]
   Genes: K9I_RS0101020 or K9I_RS0101010 or K9I_RS0101015 or K9I_RS0101000
   MetaNetX MNXR29611

68. guanine transport in via proton symport (GUAt2)
   Guanine [extracellular space] + H+ [extracellular space] => Guanine [cytosol] + H+ [cytosol]

69. H2O Transport via Diffusion (H2Ot)
   H2O [extracellular space] <=> H2O [cytosol]
   MetaNetX MNXR98641

70. Heme transport via ABC system (HEMEti), EC 3.6.3.41
   ATP [cytosol] + H2O [cytosol] + Protoheme [extracellular space] => ADP [cytosol] + H+ [cytosol] + Protoheme [cytosol] + phosphate [cytosol]
   MetaNetX MNXR76153

71. Mercury (Hg+2) ABC transporter (HG2abc)
   ATP [cytosol] + H2O [cytosol] + Hg2+ [cytosol] => ADP [cytosol] + H+ [cytosol] + Hg2+ [extracellular space] + phosphate [cytosol]
   Genes: K9I_RS0108915
   MetaNetX MNXR2956

72. L-histidine reversible transport via proton symport (HISt2r)
   H+ [extracellular space] + L-histidine [extracellular space] <=> H+ [cytosol] + L-histidine [cytosol]
   MetaNetX MNXR2972

73. L-isoleucine transport via ABC system (ILEabc)
   ATP [cytosol] + H2O [cytosol] + L-isoleucine [extracellular space] => ADP [cytosol] + H+ [cytosol] + L-isoleucine [cytosol] + phosphate [cytosol]
   Genes: K9I_RS0107220 or K9I_RS0107230 or K9I_RS0107225 or K9I_RS0107235
   MetaNetX MNXR3094

74. Inulin import through ABC transport system (INULINabc)
   ATP [cytosol] + H2O [cytosol] + Chicory inulin [extracellular space] => ADP [cytosol] + H+ [cytosol] + Chicory inulin [cytosol] + phosphate [cytosol]

75. Lactose transport via PEP:Pyr PTS (LACpts), EC 2.8.3.1
   Lactose [extracellular space] + Phosphoenolpyruvate [cytosol] => Lactose 6-phosphate [cytosol] + Pyruvate [cytosol]
   Genes: K9I_RS0106400 or K9I_RS0106405 or K9I_RS0106400
   MetaNetX MNXR3198

76. L-leucine transport via ABC system (LEUabc)
   ATP [cytosol] + H2O [cytosol] + L-leucine [extracellular space] => ADP [cytosol] + H+ [cytosol] + L-leucine [cytosol] + phosphate [cytosol]
   Genes: K9I_RS0107220 or K9I_RS0107230 or K9I_RS0107225 or K9I_RS0107235 or K9I_RS0107240
   MetaNetX MNXR3222

77. L-lysine reversible transport via proton symport (LYSt2r)
   H+ [extracellular space] + L-lysine [extracellular space] <=> H+ [cytosol] + L-lysine [cytosol]
   MetaNetX MNXR3355

78. L-Lactate Reversible Transport via Proton Symport (L_LACt2r)
   H+ [extracellular space] + L-lactate [extracellular space] <=> H+ [cytosol] + L-lactate [cytosol]
   MetaNetX MNXR101277

79. maltohexaose transport via ABC system (MALTHXabc)
   ATP [cytosol] + H2O [cytosol] + Maltohexaose [extracellular space] => ADP [cytosol] + H+ [cytosol] + Maltohexaose [cytosol] + phosphate [cytosol]
   Genes: K9I_RS0106760 or K9I_RS0106765 or K9I_RS0106755
   MetaNetX MNXR55687

80. Maltotriose transport via ABC system (MALTTRabc), EC 3.6.3
   ATP [cytosol] + H2O [cytosol] + maltotriose [extracellular space] => ADP [cytosol] + H+ [cytosol] + maltotriose [cytosol] + phosphate [cytosol]
   Genes: K9I_RS0106765 and K9I_RS0106755 and K9I_RS0106760 and unknown gene
   MetaNetX MNXR55689

81. maltose transport via ABC system (MALTabc), EC 3.6.3.19
   ATP [cytosol] + H2O [cytosol] + Maltose [extracellular space] => ADP [cytosol] + H+ [cytosol] + Maltose [cytosol] + phosphate [cytosol]
   Genes: (K9I_RS0103810 and K9I_RS0103805 and K9I_RS0103800) or (K9I_RS0103820 or K9I_RS0106770) or (K9I_RS0106760 and K9I_RS0106755 and K9I_RS0106765)
   MetaNetX MNXR3403

82. maltose transport via PEP:Pyr PTS (MALTpts)
   Maltose [extracellular space] + Phosphoenolpyruvate [cytosol] => Maltose 6-phosphate [cytosol] + Pyruvate [cytosol]
   Genes: unknown gene and K9I_RS0108870 and K9I_RS0102920 and K9I_RS0108870
   MetaNetX MNXR3404

83. mannotriose transport via ABC transporter (MANTRabc)
   ATP [cytosol] + H2O [cytosol] + mannotriose (beta-1,4) [extracellular space] => ADP [cytosol] + H+ [cytosol] + mannotriose (beta-1,4) [cytosol] + phosphate [cytosol]

84. mannose transport via ABC transporter (MANabc)
   ATP [cytosol] + H2O [cytosol] + D-Mannose [extracellular space] => ADP [cytosol] + H+ [cytosol] + D-Mannose [cytosol] + phosphate [cytosol]

85. D-mannose transport via PEP:Pyr PTS (MANpts)
   D-Mannose [extracellular space] + Phosphoenolpyruvate [cytosol] => D-Mannose 6-phosphate [cytosol] + Pyruvate [cytosol]
   Genes: K9I_RS0108120 and unknown gene and K9I_RS0102920 and (K9I_RS0108120 or K9I_RS0100450) and unknown gene
   MetaNetX MNXR3429

86. melibiose transport via ABC system (import) (MELIBabc)
   ATP [cytosol] + H2O [cytosol] + Melibiose [extracellular space] => ADP [cytosol] + H+ [cytosol] + Melibiose [cytosol] + phosphate [cytosol]

87. L-methionyl-L-alanine transport via ABC system (METALAabc)
   ATP [cytosol] + H2O [cytosol] + L-methionyl-L-alanine [extracellular space] => ADP [cytosol] + H+ [cytosol] + L-methionyl-L-alanine [cytosol] + phosphate [cytosol]
   Genes: K9I_RS0101020 or K9I_RS0101010 or K9I_RS0101015 or K9I_RS0101000
   MetaNetX MNXR79907

88. D-methionine transport via ABC system (METDabc)
   ATP [cytosol] + H2O [cytosol] + D-Methionine [extracellular space] => ADP [cytosol] + H+ [cytosol] + D-Methionine [cytosol] + phosphate [cytosol]
   Genes: unknown gene and K9I_RS0108370 and K9I_RS0108355
   MetaNetX MNXR3489

89. L-methionine S-oxide transport via ABC system (METSOX1abc)
   ATP [cytosol] + H2O [cytosol] + L-Methionine Sulfoxide [extracellular space] => ADP [cytosol] + H+ [cytosol] + L-Methionine Sulfoxide [cytosol] + phosphate [cytosol]
   Genes: K9I_RS0108355 and K9I_RS0108370 and unknown gene
   MetaNetX MNXR3496

90. L-methionine R-oxide transport via ABC system (METSOX2abc)
   ATP [cytosol] + H2O [cytosol] + L-methionine-R-sulfoxide [extracellular space] => ADP [cytosol] + H+ [cytosol] + L-methionine-R-sulfoxide [cytosol] + phosphate [cytosol]
   Genes: unknown gene and K9I_RS0108370 and K9I_RS0108355
   MetaNetX MNXR27805

91. L-methionine transport via ABC system (METabc)
   ATP [cytosol] + H2O [cytosol] + L-methionine [extracellular space] => ADP [cytosol] + H+ [cytosol] + L-methionine [cytosol] + phosphate [cytosol]
   Genes: K9I_RS0108355 and K9I_RS0108370 and unknown gene
   MetaNetX MNXR3503

92. Menaquinone secretion (menaquinone 7) (MK7te)
   Menaquinone 7 [extracellular space] => Menaquinone 7 [cytosol]
   MetaNetX MNXR80882

93. mannitol transport via PEP:Pyr PTS (MNLpts)
   D-Mannitol [extracellular space] + Phosphoenolpyruvate [cytosol] => D-Mannitol 1-phosphate [cytosol] + Pyruvate [cytosol]
   Genes: K9I_RS0102920 and K9I_RS0105180 and K9I_RS0105180 and K9I_RS0105170 and unknown gene
   MetaNetX MNXR38088

94. manganese transport via ABC system (MNabc), EC 3.6.3.35
   ATP [cytosol] + H2O [cytosol] + Mn2+ [extracellular space] => ADP [cytosol] + H+ [cytosol] + Mn2+ [cytosol] + phosphate [cytosol]
   Genes: K9I_RS0100785 and unknown gene and K9I_RS0100790 and K9I_RS0100795
   MetaNetX MNXR19986

95. manganese transport in via proton symport (MNt2)
   H+ [extracellular space] + Mn2+ [extracellular space] => H+ [cytosol] + Mn2+ [cytosol]
   Genes: K9I_RS0103290
   MetaNetX MNXR69476

96. Nicotinamide transport by proton symport reversible (NCAMt2r)
   H+ [cytosol] + Nicotinamide [cytosol] <=> H+ [extracellular space] + Nicotinamide [extracellular space]
   MetaNetX MNXR29121

97. Transport of Ammonium ion (NH4tb), EC 3.2.1.18
   Ammonium [extracellular space] <=> Ammonium [cytosol]
   MetaNetX MNXR82602

98. NMN permease (NMNP)
   NMN [extracellular space] => NMN [cytosol]
   Genes: K9I_RS0104070
   MetaNetX MNXR3830

99. O2 transport in via diffusion (O2t5i)
   O2 [extracellular space] => O2 [cytosol]

100. Lead (Pb+2) ABC transporter (PBt)
   ATP [cytosol] + H2O [cytosol] + Lead [cytosol] => ADP [cytosol] + H+ [cytosol] + Lead [extracellular space] + phosphate [cytosol]
   Genes: K9I_RS0108915
   MetaNetX MNXR94339

101. L-phenylalanine reversible transport via proton symport (PHEt2r)
   H+ [extracellular space] + L-phenylalanine [extracellular space] <=> H+ [cytosol] + L-phenylalanine [cytosol]
   MetaNetX MNXR29122

102. phosphate transport via ABC system (PIabc), EC 3.6.3.27
   ATP [cytosol] + H2O [cytosol] + phosphate [extracellular space] => ADP [cytosol] + H+ [cytosol] + 2 phosphate [cytosol]
   Genes: (K9I_RS0104950 or K9I_RS0104945) and K9I_RS0104955 and K9I_RS0104965 and K9I_RS0104960
   MetaNetX MNXR4293

103. Pantothenate transport via ECF transporter (PNTOabc)
   ATP [cytosol] + H2O [cytosol] + (R)-Pantothenate [extracellular space] => ADP [cytosol] + H+ [cytosol] + phosphate [cytosol] + (R)-Pantothenate [cytosol]

104. L-proline transport via ABC system (PROabc)
   ATP [cytosol] + H2O [cytosol] + L-proline [extracellular space] => ADP [cytosol] + H+ [cytosol] + phosphate [cytosol] + L-proline [cytosol]
   Genes: K9I_RS0104775 or K9I_RS0104770
   MetaNetX MNXR4453

105. Putrescine-ABC transport (PTRCabc), EC 3.6.3.31
   ATP [cytosol] + H2O [cytosol] + Putrescine [extracellular space] => ADP [cytosol] + H+ [cytosol] + phosphate [cytosol] + Putrescine [cytosol]
   Genes: unknown gene and K9I_RS0104195 and K9I_RS0104205 and unknown genes and K9I_RS0104200 and K9I_RS0104190
   MetaNetX MNXR29076

106. Pyridoxamine transport via ECF transporter (PYDAMabc)
   ATP [cytosol] + H2O [cytosol] + Pyridoxamine [extracellular space] => ADP [cytosol] + H+ [cytosol] + phosphate [cytosol] + Pyridoxamine [cytosol]

107. raffinose transport via ABC system (import) (RAFFabc)
   ATP [cytosol] + H2O [cytosol] + Raffinose [extracellular space] => ADP [cytosol] + H+ [cytosol] + phosphate [cytosol] + Raffinose [cytosol]

108. riboflavin transport in via proton symport reversible (RIBFLVt2r)
   H+ [extracellular space] + Riboflavin [extracellular space] <=> H+ [cytosol] + Riboflavin [cytosol]
   Genes: K9I_RS0107395
   MetaNetX MNXR4624

109. salicin transport via PEP:Pyr PTS (SALCpts)
   Phosphoenolpyruvate [cytosol] + Salicin [extracellular space] => Pyruvate [cytosol] + Salicin 6-phosphate [cytosol]
   Genes: K9I_RS0102920 and K9I_RS0104215 and K9I_RS0104215 and unknown gene and K9I_RS0104215
   MetaNetX MNXR55898

110. D sorbitol transport via PEPPyr PTS (SBTpts)
   Phosphoenolpyruvate [cytosol] + D-glucitol [extracellular space] => Pyruvate [cytosol] + D-Sorbitol 6-phosphate [cytosol]
   Genes: K9I_RS0102920 and K9I_RS0101265 and unknown gene and K9I_RS0101275 and K9I_RS0101270
   MetaNetX MNXR4785

111. D sorbitol transport in via proton symport (SBTt6)
   H+ [extracellular space] + D-glucitol [extracellular space] <=> H+ [cytosol] + D-glucitol [cytosol]
   MetaNetX MNXR27818

112. L-serine reversible transport via proton symport (SERt2r)
   H+ [extracellular space] + L-serine [extracellular space] <=> H+ [cytosol] + L-serine [cytosol]
   MetaNetX MNXR104352

113. sulfate transport in via proton symport (SO4t2)
   H+ [extracellular space] + sulfate [extracellular space] <=> H+ [cytosol] + sulfate [cytosol]
   MetaNetX MNXR4870

114. spermidine transport via ABC system (SPMDabc), EC 3.6.3.31
   ATP [cytosol] + H2O [cytosol] + Spermidine [extracellular space] => ADP [cytosol] + H+ [cytosol] + phosphate [cytosol] + Spermidine [cytosol]
   Genes: unknown genes and K9I_RS0104205 and K9I_RS0104195 and K9I_RS0104190 and K9I_RS0104200 and unknown gene
   MetaNetX MNXR29075

115. stachyose transport via ABC system (import) (STYSabc)
   ATP [cytosol] + H2O [cytosol] + Stachyose [extracellular space] => ADP [cytosol] + H+ [cytosol] + phosphate [cytosol] + Stachyose [cytosol]

116. Succinate transport via diffusion (SUCCt)
   Succinate [cytosol] <=> Succinate [extracellular space]

117. sucrose transport via PEP:Pyr PTS (SUCpts), EC 2.7.1.69
   Phosphoenolpyruvate [cytosol] + Sucrose [extracellular space] => Pyruvate [cytosol] + Sucrose 6-phosphate [cytosol]
   Genes: K9I_RS0107965 and K9I_RS0102920 and K9I_RS0107965 and unknown gene
   MetaNetX MNXR4963

118. Thiamine Transport in via Proton Antiport (THMt3)
   H+ [cytosol] + Thiamin [extracellular space] <=> H+ [extracellular space] + Thiamin [cytosol]
   MetaNetX MNXR104829

119. L-threonine reversible transport via proton symport (THRt2r)
   H+ [extracellular space] + L-threonine [extracellular space] <=> H+ [cytosol] + L-threonine [cytosol]
   MetaNetX MNXR5067

120. trehalose transport via PEP:Pyr PTS (TREpts), EC 2.7.1.69
   Phosphoenolpyruvate [cytosol] + Trehalose [extracellular space] => Pyruvate [cytosol] + alpha,alpha-Trehalose 6-phosphate [cytosol]
   Genes: unknown gene and K9I_RS0108840 and K9I_RS0102920 and K9I_RS0108840
   MetaNetX MNXR5126

121. L-tryptophan reversible transport via proton symport (TRPt2r)
   H+ [extracellular space] + L-tryptophan [extracellular space] <=> H+ [cytosol] + L-tryptophan [cytosol]
   MetaNetX MNXR5145

122. uracil transport in via proton symport reversible (URAt2r)
   H+ [extracellular space] + uracil [extracellular space] <=> H+ [cytosol] + uracil [cytosol]
   Genes: K9I_RS0103690 or WP_002265297.1
   MetaNetX MNXR5294

123. L-valine transport via ABC system (VALabc)
   ATP [cytosol] + H2O [cytosol] + L-valine [extracellular space] => ADP [cytosol] + H+ [cytosol] + phosphate [cytosol] + L-valine [cytosol]
   Genes: K9I_RS0107220 or K9I_RS0107230 or K9I_RS0107225 or K9I_RS0107235
   MetaNetX MNXR5322

124. D-xylitol transport via ABC system (XYLTabc)
   ATP [cytosol] + H2O [cytosol] + xylitol [extracellular space] => ADP [cytosol] + H+ [cytosol] + phosphate [cytosol] + xylitol [cytosol]

125. zinc transport via ABC system (ZNabc), EC 3.6.3.5
   ATP [cytosol] + H2O [cytosol] + Zinc [extracellular space] => ADP [cytosol] + H+ [cytosol] + phosphate [cytosol] + Zinc [cytosol]
   Genes: unknown gene and K9I_RS0108610 and (K9I_RS0101820 or K9I_RS0108615)
   MetaNetX MNXR5385

126. Major Facilitator(MFS) TCDB:2.A.1.14.6 (r2137)
   Chloride [extracellular space] <=> Chloride [cytosol]
   Genes: K9I_RS0105630 or K9I_RS0105635
   MetaNetX MNXR1218

127. 7-Aminoclonazepam transport, reversible, hypothetical reaction (t7ACZP)
   7-Aminoclonazepam [extracellular space] <=> 7-Aminoclonazepam [cytosol]

128. 7-Amino Nitrozepam transport, reversible, hypothetical reaction (tANZP)
   7-Amino Nitrozepam [extracellular space] <=> 7-Amino Nitrozepam [cytosol]

129. Chloramphenicol transport, reversible, hypothetical reaction (tCAP)
   Chloramphenicol [extracellular space] <=> Chloramphenicol [cytosol]

130. Clonazepam transport, reversible, hypothetical reaction (tCZP)
   Clonazepam [extracellular space] <=> Clonazepam [cytosol]

131. Nitrosochloramphenicol transport, reversible, hypothetical reaction (tNCAP)
   Nitrosochloramphenicol [extracellular space] <=> Nitrosochloramphenicol [cytosol]

132. Nitrazepam transport, reversible, hypothetical reaction (tNZP)
   Nitrazepam, Benzalin, Neozepam [extracellular space] <=> Nitrazepam, Benzalin, Neozepam [cytosol]

133. Copper transport via ABC system (Cuabc), EC 3.6.3.4
   ATP [cytosol] + Cu2+ [extracellular space] + H2O [cytosol] => ADP [cytosol] + Cu2+ [cytosol] + H+ [cytosol] + phosphate [cytosol]
   Genes: K9I_RS0101800 or WP_002277960.1 or K9I_RS0108915
   MetaNetX MNXR19990

134. Copper export via ATPase (Cut1), EC 3.6.3, 3.6.3.4
   ATP [cytosol] + Cu2+ [cytosol] + H2O [cytosol] => ADP [cytosol] + Cu2+ [extracellular space] + H+ [cytosol] + phosphate [cytosol]
   Genes: K9I_RS0108915 or K9I_RS0101800 or WP_002277960.1
   MetaNetX MNXR19990

135. potassium transport via uniport reversible (facilitated diffusion) (Kt1r)
   potassium [extracellular space] <=> potassium [cytosol]
   MetaNetX MNXR3189

136. potassium proton antiporter irreversible (Kt3)
   H+ [extracellular space] + potassium [cytosol] => H+ [cytosol] + potassium [extracellular space]
   Genes: K9I_RS0107425 or (K9I_RS0107420 or K9I_RS0106725 or K9I_RS0106730)

137. magnesium transport via ABC system (MG2abc), EC 3.6.3.2
   ATP [cytosol] + H2O [cytosol] + magnesium [extracellular space] => ADP [cytosol] + H+ [cytosol] + magnesium [cytosol] + phosphate [cytosol]
   MetaNetX MNXR3513

138. magnesium transport in/out via permease (no H+) (MGt5)
   magnesium [cytosol] <=> magnesium [extracellular space]
   Genes: I6L88_RS00540 or K9I_RS0108020
   MetaNetX MNXR3516